Membrane bioenergetics in an organism or community that the file does not name
Subsystem of SRR9220721.asm1 (Gibbons-Lab/2021_microbiome_course_data), a genome-scale metabolic model of an organism or community that the file does not name. It holds 5 reactions and 15 genes.
The model file names no subsystems; reactions are grouped by the subsystem or pathway that their identifiers have in BiGG, VMH, KEGG or MetaCyc, so a group may be only a fragment of its pathway.

- 2 H+ [cytosol] + Menaquinol 7 [cytosol] + 0.5 O2 [cytosol] => H2O [cytosol] + 2 H+ [extracellular space] + Menaquinone 7 [cytosol]. Menaquinol oxidase  71 protons, encoded by (k141_120_143 and k141_120_144) or (k141_190_90 and k141_38_66) or (k141_190_90 and k141_38_66 and k141_40_8 and k141_40_9). MetaNetX MNXR97037.
- 4 H+ [cytosol] + Menaquinol 7 [cytosol] + 0.5 O2 [cytosol] => H2O [cytosol] + 4 H+ [extracellular space] + Menaquinone 7 [cytosol]. Menauinol oxidase  72 protons, encoded by k141_120_143 and k141_120_144 and k141_120_145. MetaNetX MNXR97038.
- FMN C17H19N4O9P + H+ + NADPH => Flavin mononucleotide reduced C17H21N4O9P + NADP+ in the cytosol. FMN reductase  NADPH dependent, encoded by k141_40_47. MetaNetX MNXR99608.
- Farnesyl diphosphate + H2O + Protoheme => Heme O C49H56FeN4O5 + Diphosphate in the cytosol. Heme O synthase (EC 2.5.1.-), encoded by k141_120_141. Rhea 28070, 28071; KEGG R07411; MetaNetX MNXR100596.
- 2 H+ [cytosol] + Menaquinol 7 [cytosol] + Nitrate [cytosol] => H2O [cytosol] + 2 H+ [extracellular space] + Menaquinone 7 [cytosol] + Nitrite [cytosol]. Nitrate reductase, encoded by k141_43_186 or (k141_43_186 and k141_99_57) or (k141_27_30 and k141_55_10 and k141_55_7) or (k141_27_30 and k141_55_10 and k141_55_8). MetaNetX MNXR102059.